One subsystem of ViNE (diCenzo-GC/ViNE_Reconstruction), a genome-scale metabolic model of an organism or community that the file does not name: 4 reactions and 6 genes.

- Leave_WATER[C] + Leave_CPD0-1422[C] => Leave_Pi[C] + Leave_CPD66-34[C] in the C. phosphatidate phosphatase, encoded by Leave_MtrunA17Chr7g0263401 or Leave_MtrunA17Chr1g0153651.
- Root_WATER[C] + Root_CPD0-1422[C] => Root_Pi[C] + Root_CPD66-34[C] in the C. phosphatidate phosphatase, encoded by Root_MtrunA17Chr7g0263401 or Root_MtrunA17Chr1g0153651.
- NoduleIId_WATER[C] + NoduleIId_CPD0-1422[C] => NoduleIId_Pi[C] + NoduleIId_CPD66-34[C] in the C. phosphatidate phosphatase, encoded by NoduleIId_MtrunA17Chr7g0263401.
- NoduleIIp_WATER[C] + NoduleIIp_CPD0-1422[C] => NoduleIIp_Pi[C] + NoduleIIp_CPD66-34[C] in the C. phosphatidate phosphatase, encoded by NoduleIIp_MtrunA17Chr7g0263401.

Genes: Leave_MtrunA17Chr7g0263401, Leave_MtrunA17Chr1g0153651, Root_MtrunA17Chr7g0263401, Root_MtrunA17Chr1g0153651, NoduleIId_MtrunA17Chr7g0263401, NoduleIIp_MtrunA17Chr7g0263401

Subsystem: triacylglycerol biosynthesis